Geraniol degradation in Capnocytophaga canis
Subsystem of 1848903.5 (emmamglass/ProbioticsAndWomensHealth), a genome-scale metabolic model of Capnocytophaga canis. It holds 3 reactions and 2 genes.
The model file names no subsystems; reactions are grouped by the subsystem or pathway that their identifiers have in BiGG, VMH, KEGG or MetaCyc, so a group may be only a fragment of its pathway.
Gene identifiers with a prefix, such as caph:CGC49_10530, appear to be sequence matches in KEGG and can belong to other species.

- 3-Hydroxy-3-(4-methylpent-3-en-1-yl)glutaryl-CoA <-> 7-Methyl-3-oxo-6-octenoyl-CoA + Acetate in the cytosol. 3-Hydroxy-3-(4-Methylpent-3-En-1-Yl)Glutaryl-Coa Acetate-Lyase (7-Methyl-3-Oxooct-6-Enoyl-Coa-Forming) (EC 4.1.3.26, 4.1.3.4), encoded by caph:CGC49_10530.
- CoA + 7-Methyl-3-oxo-6-octenoyl-CoA <-> 5-Methylhex-4-enoyl-CoA + Acetyl-CoA in the cytosol. 7-methyl-3-oxo-6-octenoyl-CoA:acetyl-CoA C-acyltransferase (EC 2.3.1.-, 2.3.1.16), encoded by capq:CGC52_01195.
- 5-Methyl-3-oxo-4-hexenoyl-CoA + CoA <-> Dimethylacryloyl-CoA + Acetyl-CoA in the cytosol. 3-methylcrotonyl-CoA:acetyl-CoA C-acyltransferase (EC 2.3.1.-, 2.3.1.16), encoded by capq:CGC52_01195.

Genes: caph:CGC49_10530, capq:CGC52_01195